output_orthofinder_from_ec042 (PaulineGHG/aucomana): Ac/N-end rule pathway
Organism: an organism or community that the file does not name
6 reactions and 1 gene.

1. methionine aminopeptidase
   an N-terminal-L-methionyl-L-alanyl-[protein] + H2O => an N-terminal L-alanyl-[protein] + L-methionine  (cytosol)
   Genes: SF0158

2. methionine aminopeptidase
   an N-terminal-L-methionyl-L-cysteinyl-[protein] + H2O => an N-terminal L-cysteinyl-[protein] + L-methionine  (cytosol)
   Genes: SF0158

3. methionine aminopeptidase
   an N-terminal-L-methionyl-glycyl-[protein] + H2O => an N-terminal glycyl-[protein] + L-methionine  (cytosol)
   Genes: SF0158

4. methionine aminopeptidase
   an N-terminal-L-methionyl-L-seryl-[protein] + H2O => an N-terminal L-seryl-[protein] + L-methionine  (cytosol)
   Genes: SF0158

5. methionine aminopeptidase
   an N-terminal-L-methionyl-L-threonyl-[protein] + H2O => an N-terminal L-threonyl-[protein] + L-methionine  (cytosol)
   Genes: SF0158

6. methionine aminopeptidase
   an N-terminal-L-methionyl-L-valyl-[protein] + H2O => an N-terminal L-valyl-[protein] + L-methionine  (cytosol)
   Genes: SF0158